One subsystem of AGORA2 Pseudomonas fluorescens A506, a genome-scale metabolic model of Pseudomonas fluorescens A506, version 2.01: 12 reactions and 17 genes.
Reactions are grouped by the subsystem they have in other AGORA2 strains.

1. formamidase, EC 3.5.1.49
   Formamide + Water -> Formate + Ammonium  (cytoplasm)

2. Formate Dehydrogenase, EC 1.2.1.2
   Formate + Nicotinamide adenine dinucleotide -> Carbon dioxide + Nicotinamide adenine dinucleotide - reduced  (cytoplasm)
   Genes: PFLA506_RS01360 or PFLA506_RS01365

3. glu-L[c]:ferredoxin oxidoreductase (transaminating), EC 1.4.7.1
   Oxidized ferredoxin + 2 L-glutamate <-> 2-Oxoglutarate + Reduced ferredoxin + L-glutamine  (cytoplasm)
   Genes: PFLA506_RS05360

4. Glyoxylate synthase, reversible, EC 2.3.3.9
   Coenzyme A + proton + L-malate <-> Acetyl-CoA + glyoxylate + Water  (cytoplasm)
   Genes: PFLA506_RS24355

5. glyoxalate carboligase, EC 4.1.1.47
   2 glyoxylate + proton -> 2-Hydroxy-3-oxopropanoate + Carbon dioxide  (cytoplasm)
   Genes: PFLA506_RS09025

6. hydroxypyruvate isomerase, EC 5.3.1.22
   3-hydroxypyruvate <-> 2-Hydroxy-3-oxopropanoate  (cytoplasm)
   Genes: PFLA506_RS11195 or PFLA506_RS09020

7. tartronate semialdehyde reductase irreversible
   2-Hydroxy-3-oxopropanoate + proton + Nicotinamide adenine dinucleotide - reduced -> D-glycerate + Nicotinamide adenine dinucleotide  (cytoplasm)
   Genes: PFLA506_RS09015

8. tartronate semialdehyde reductase, NADP, EC 1.1.1.60
   2-Hydroxy-3-oxopropanoate + proton + Nicotinamide adenine dinucleotide phosphate - reduced <-> D-glycerate + Nicotinamide adenine dinucleotide phosphate  (cytoplasm)
   Genes: PFLA506_RS09015

9. Glyoxylate Oxidase
   glyoxylate + Water + Nicotinamide adenine dinucleotide -> 2 proton + Nicotinamide adenine dinucleotide - reduced + oxalate(2-)  (cytoplasm)
   Genes: PFLA506_RS12530 or PFLA506_RS26445 or PFLA506_RS25145 or PFLA506_RS23405 or PFLA506_RS26000 or PFLA506_RS13140

10. Glycolate dehydrogenase (NAD), EC 1.1.1.26
   glyoxylate + proton + Nicotinamide adenine dinucleotide - reduced -> glycolate + Nicotinamide adenine dinucleotide  (cytoplasm)
   Genes: PFLA506_RS04720 and PFLA506_RS04720

11. Glycolate Dehydrogenase (NADP), EC 1.1.1.79
   glyoxylate + proton + Nicotinamide adenine dinucleotide phosphate - reduced -> glycolate + Nicotinamide adenine dinucleotide phosphate  (cytoplasm)
   Genes: PFLA506_RS04720 and PFLA506_RS04720

12. Phosphoglycolate Phosphatase, EC 3.1.3.18
   2-phosphonatoglycolate(3-) + Water -> glycolate + hydrogenphosphate  (cytoplasm)
   Genes: PFLA506_RS24070 or PFLA506_RS00230

Genes: PFLA506_RS01360, PFLA506_RS01365, PFLA506_RS05360, PFLA506_RS09025, PFLA506_RS12530, PFLA506_RS26445, PFLA506_RS25145, PFLA506_RS23405, PFLA506_RS26000, PFLA506_RS13140, PFLA506_RS24355, PFLA506_RS04720, PFLA506_RS11195, PFLA506_RS09020, PFLA506_RS24070, PFLA506_RS00230, PFLA506_RS09015

Subsystem: Glyoxylate and dicarboxylate metabolism